Lipopolysaccharide biosynthesis in Acidaminococcus fermentans DSM 20731
Subsystem of . (ModelSEED/MicrobiomeNotebooks), a genome-scale metabolic model of Acidaminococcus fermentans DSM 20731. It holds 18 reactions and 16 genes.
The model file names no subsystems; reactions are grouped by the subsystem or pathway that their identifiers have in BiGG, VMH, KEGG or MetaCyc, so a group may be only a fragment of its pathway.

reaction | equation | compartment | EC | gene rule | PMID
rxn02331_c0: phosphoenolpyruvate:D-arabinose-5-phosphate C-(1-carboxyvinyl)transferase (phosphate-hydrolysing, 2-carboxy-2-oxoethyl-forming) | H2O + Phosphoenolpyruvate + D-Arabinose5-phosphate → Phosphate + 3-Deoxy-D-manno-octulosonate8-phosphate | cytosol | 2.5.1.55, 4.1.2.16 | KEEIED_08570 | -
rxn02404_c0: 3-Deoxy-D-manno-octulosonate-8-phosphate 8-phosphohydrolase | H2O + 3-Deoxy-D-manno-octulosonate8-phosphate → Phosphate + KDO | cytosol | 3.1.3.45 | KEEIED_08560 | -
rxn02405_c0: CTP:3-deoxy-D-manno-octulosonate cytidylyltransferase | CTP + KDO → PPi + H+ + CMP-KDO | cytosol | 2.7.7.38 | KEEIED_08575 | -
rxn03439_c0: CMP-3-deoxy-D-manno-oct-2-ulosonate:(KDO)-lipid IVA 3-deoxy-D-manno-oct-2-ulosonate transferase | CMP-KDO + KDO-lipid IV(A) ⇌ CMP + H+ + kdo2-lipid iva | cytosol | 2.4.99.13 | KEEIED_08580 | -
rxn06865_c0: Endotoxin Synthesis (lauroyl transferase) | kdo2-lipid iva + Dodecanoyl-ACP → Lauroyl-KDO2-lipid IV(A) + ACP | cytosol | 2.3.1.-, 2.3.1.241 | KEEIED_08555 or KEEIED_08610 or KEEIED_08555 or KEEIED_08610 | -
rxn03182_c0: CMP-3-deoxy-D-manno-oct-2-ulosonate:lipid IVA 3-deoxy-D-manno-oct-2-ulosonate transferase | CMP-KDO + Lipid IV(A) ⇌ CMP + H+ + KDO-lipid IV(A) | cytosol | 2.4.99.12 | KEEIED_08580 | -
rxn03917_c0: D-glycero-beta-D-manno-heptose-7-phosphate aldose-ketose-isomerase | Sedoheptulose7-phosphate ⇌ D-Glycero-D-manno-heptose7-phosphate | cytosol | 5.3.1.28 | KEEIED_08435 | -
rxn03918_c0: ATP:D-glycero-beta-D-manno-heptose 7-phosphate 1-phosphotransferase | ATP + D-Glycero-D-manno-heptose7-phosphate → ADP + H+ + D-Glycero-D-manno-heptose1-7-bisphosphate | cytosol | 2.7.1.167 | KEEIED_08430 or KEEIED_08430 | -
rxn03919_c0: D-glycero-beta-D-manno-heptose 1,7-bisphosphate 7-phosphohydrolase | H2O + D-Glycero-D-manno-heptose1-7-bisphosphate → Phosphate + D-Glycero-D-manno-heptose1-phosphate | cytosol | 3.1.3.82 | KEEIED_08420 | -
rxn03916_c0: ATP:D-glycero-beta-D-manno-heptose 1-phosphate adenylyltransferase | ATP + D-Glycero-D-manno-heptose1-phosphate → PPi + ADP-D-glycero-D-manno-heptose | cytosol | 2.7.7.70 | KEEIED_08430 or KEEIED_08430 | -
rxn03511_c0: ADP-D-glycero-D-manno-heptose 6-epimerase | ADP-D-glycero-D-manno-heptose ⇌ ADP-L-glycero-D-manno-heptose | cytosol | 5.1.3.20 | KEEIED_08425 | -
rxn06729_c0: (R)-3-Hydroxytetradecanoly-[acyl-carrier-protein]:UDP-N-acetyl-glucosamine 3-O-(3-hydroxytetradecanoyl)transferase | UDP-N-acetylglucosamine + H+ + HMA → UDP-3-O-(beta-hydroxymyristoyl)-N-acetylglucosamine + ACP | cytosol | 2.3.1.129 | KEEIED_07045 and KEEIED_08600 | -
rxn03146_c0: UDP-3-O-[(3R)-3-hydroxymyristoyl]-N-acetylglucosamine amidohydrolase | H2O + UDP-3-O-(beta-hydroxymyristoyl)-N-acetylglucosamine ⇌ Acetate + UDP-3-O-(beta-hydroxymyristoyl)-D-glucosamine | cytosol | 3.5.1.108 | KEEIED_08605 | -
rxn06723_c0: (3R)-3-hydroxymyristoyl-[acyl-carrier protein]:UDP-3-O-[(3R)-3-hydroxymyristoyl]-alpha-D-glucosamine N-acetyltransferase | UDP-3-O-(beta-hydroxymyristoyl)-D-glucosamine + HMA → UDP-2,3-bis(3-hydroxytetradecanoyl)glucosamine + ACP | cytosol | 2.3.1.191 | KEEIED_08620 | -
rxn03159_c0: UDP-2,3-bis(3-hydroxytetradecanoyl)glucosamine:2,3-bis-(3-hydroxytetradecanoyl)-alpha-D-glucosaminyl-1-phosphate 2,3-bis(3-hydroxytetradecanoyl)-glucosaminyltransferase | UDP-2,3-bis(3-hydroxytetradecanoyl)glucosamine + Lipid X ⇌ UDP + Lipid A disaccharide | cytosol | 2.4.1.182 | KEEIED_08590 | -
rxn03181_c0: ATP:2,3,2',3'-tetrakis(3-hydroxytetradecanoyl)-D-glucosaminyl-beta-D-1,6-glucosaminyl-alpha-phosphate 4-O'-phosphotransferase | ATP + Lipid A disaccharide → ADP + H+ + Lipid IV(A) | cytosol | 2.7.1.130 | KEEIED_08580 | -
rxn03130_c0: UDP-2,3-bis[(3R)-3-hydroxymyristoyl]-alpha-D-glucosamine 2,3-bis[(3R)-3-hydroxymyristoyl]-beta-D-glucosaminyl 1-phosphate phosphohydrolase | H2O + UDP-2,3-bis(3-hydroxytetradecanoyl)glucosamine → 2 H+ + UMP + Lipid X | cytosol | 3.6.1.54 | KEEIED_08595 | -
rxn16611_c0: D-glycero-alpha-D-manno-heptose 7-phosphate aldose-ketose-isomerase | Sedoheptulose7-phosphate ⇌ (5R)-5-[(1R)-1-hydroxy-2-(phosphonatooxy)ethyl]-alpha-D-lyxopyranose | cytosol | 5.3.1.28 | KEEIED_08435 | -